One subsystem of m2GEM (ssbio/Alveolar-Macrophage), a genome-scale metabolic model of Homo sapiens: 34 reactions and 32 genes.

1. 2-(Nomega-L-arginino)succinate arginine-lyase (fumarate-forming), EC 4.3.2.1
   arginine + fumarate <-> argininosuccinate  (cytosol)
   Genes: ASL
   Evidence: PMID 11092456, 12055339

2. (S)-1-pyrroline-5-carboxylate:NAD+ oxidoreductase, EC 1.5.1.12
   1-pyrroline-5-carboxylate + 2 H2O + NAD+ -> glutamate + H+ + NADH  (mitochondria)
   Genes: ALDH4A1

3. L-glutamate:NAD+ oxidoreductase (deaminating), EC 1.4.1.3
   AKG + 2 H+ + NADH + NH3 <-> glutamate + H2O + NAD+  (mitochondria)
   Genes: GLUD1 or GLUD2
   Evidence: PMID 11254391, 3377777

4. L-glutamate:NADP+ oxidoreductase (deaminating), EC 1.4.1.3
   AKG + 2 H+ + NADPH + NH3 <-> glutamate + H2O + NADP+  (mitochondria)
   Genes: GLUD1 or GLUD2
   Evidence: PMID 11254391, 3377777

5. L-Aspartate:2-oxoglutarate aminotransferase, EC 2.6.1.1
   AKG + aspartate <-> glutamate + OAA  (mitochondria)
   Genes: GOT2
   Evidence: PMID 3207426, 7499788, 7719646

6. L-Alanine:2-oxoglutarate aminotransferase, EC 2.6.1.2
   AKG + alanine <-> glutamate + pyruvate  (mitochondria)
   Genes: GPT2
   Evidence: PMID 15663181, 2088925, 454616

7. 4-aminobutanoate:2-oxoglutarate aminotransferase, EC 2.6.1.19
   4-aminobutyrate + AKG <-> glutamate + succinate semialdehyde  (mitochondria)
   Genes: ABAT

8. succinate-semialdehyde:NADP+ oxidoreductase, EC 1.2.1.16
   H2O + NADP+ + succinate semialdehyde -> 2 H+ + NADPH + succinate  (mitochondria)
   Genes: LDHA
   Evidence: PMID 4066712, 7814412

9. succinate-semialdehyde:NAD+ oxidoreductase, EC 1.2.1.24, 1.2.1.16
   H2O + NAD+ + succinate semialdehyde -> 2 H+ + NADH + succinate  (mitochondria)
   Genes: ALDH5A1
   Evidence: PMID 3190233, 656447, 7616245, 7814412

10. L-Glutamine:pyruvate aminotransferase, EC 2.6.1.15, 2.6.1.63
   glutamine + pyruvate -> 2-oxoglutaramate + alanine  (mitochondria)
   Genes: AADAT or KYAT3
   Evidence: PMID 12850267, 1296212, 3003500, 4762917, 4797019, 4822504, 5059882

11. 2-oxoglutaramate amidohydrolase, EC 3.5.1.3
   2-oxoglutaramate + H2O -> AKG + H+ + NH3  (mitochondria)
   Genes: NIT2
   Evidence: PMID 3003502, 319948, 4436326, 5114531, 894284

12. 3-sulfino-L-alanine:2-oxoglutarate aminotransferase, EC 2.6.1.1, 2.6.1.7
   3-sulfinoalanine + AKG + H+ -> 3-sulfinylpyruvic acid + glutamate  (mitochondria)
   Genes: GOT2

13. L-tyrosine:2-oxoglutarate aminotransferase, EC 2.6.1.5, 2.6.1.57, 2.6.1.1
   AKG + tyrosine -> 4-hydroxyphenylpyruvate + glutamate  (mitochondria)
   Genes: GOT2 or TAT

14. L-asparagine amidohydrolase, EC 3.4.19.5
   asparagine + H2O -> aspartate + H+ + NH3  (mitochondria)
   Genes: ASRGL1 or ASPG

15. acetyl-CoA:L-aspartate N-acetyltransferase
   acetyl-CoA + aspartate -> CoA + H+ + N-acetyl-L-aspartate  (mitochondria)
   Genes: ASPNAT

16. glutathione:NADP+ oxidoreductase, EC 1.8.1.7
   GSSG + H+ + NADPH -> 2 GSH + NADP+  (mitochondria)
   Genes: GSR
   Evidence: PMID 10708558, 10781871, 1154381, 12821209, 237922, 3003504, 31912, 4380255, 6170346, 8981046, 9621574

17. Carbon-dioxide:ammonia ligase (ADP-forming,carbamate-phosphorylating), EC 6.3.4.16
   2 ATP + CO2 + H2O + NH3 -> 2 ADP + carbamoyl-phosphate + 2 H+ + Pi  (mitochondria)
   Genes: CPS1
   Evidence: PMID 15897806, 175068, 2893372, 3886433, 4347313, 7248316

18. MAR08654, EC 6.3.4.16
   2 ATP + HCO3- + NH3 -> 2 ADP + carbamoyl-phosphate + H+ + Pi  (mitochondria)
   Genes: CPS1

19. L-glutamine amidohydrolase, EC 3.5.1.2, 3.5.1.38
   glutamine + H2O -> glutamate + H+ + NH3  (mitochondria)
   Genes: GLS
   Evidence: PMID 11015561, 11130979, 17267261, 6704422

20. glutathione:NADP+ oxidoreductase, EC 1.8.1.7
   GSSG + H+ + NADPH -> 2 GSH + NADP+  (cytosol)
   Genes: GSR
   Evidence: PMID 10708558, 10781871, 1154381, 12821209, 237922, 3003504, 31912, 4380255, 6170346, 8981046, 9621574

21. MAR06969, EC 3.5.1.15
   H2O + N-acetyl-L-asparagine <-> acetate + asparagine  (cytosol)
   Genes: ASPA or ACY3
   Evidence: PMID 10837925, 8252036

22. L-asparagine amidohydrolase, EC 3.5.1.1, 3.5.1.38
   asparagine + H2O -> aspartate + H+ + NH3  (cytosol)
   Genes: ASRGL1 or ASPG
   Evidence: PMID 4311065, 4894450

23. L-Citrulline:L-aspartate ligase (AMP-forming), EC 6.3.4.5
   aspartate + ATP + citrulline -> AMP + argininosuccinate + H+ + PPi  (cytosol)
   Genes: ASS1
   Evidence: PMID 12055339, 518841, 6194510, 650761, 652976, 7776957

24. L-Aspartate:2-oxoglutarate aminotransferase, EC 2.6.1.1
   AKG + aspartate <-> glutamate + OAA  (cytosol)
   Genes: GOT1 or GOT1L1
   Evidence: PMID 3207426, 7499788, 7719646

25. L-Glutamate:ammonia ligase (ADP-forming), EC 6.3.1.2
   ATP + glutamate + NH3 -> ADP + glutamine + Pi  (cytosol)
   Genes: GLUL
   Evidence: PMID 11080211, 1356223, 14583610, 16213501, 7595668, 8838581, 9053810

26. L-glutamine amidohydrolase, EC 3.5.1.2, 3.5.1.38
   glutamine + H2O -> glutamate + H+ + NH3  (cytosol)
   Genes: GLS2
   Evidence: PMID 11015561, 11130979, 17267261, 6704422

27. L-Alanine:2-oxoglutarate aminotransferase, EC 2.6.1.2
   AKG + alanine <-> glutamate + pyruvate  (cytosol)
   Genes: GPT
   Evidence: PMID 15663181, 2088925, 454616

28. L-glutamate 1-carboxy-lyase (4-aminobutanoate-forming), EC 4.1.1.15
   glutamate + H+ -> 4-aminobutyrate + CO2  (cytosol)
   Genes: GAD1 or GAD2

29. MAR06970, EC 2.6.1.2
   (S)-2-aminobutanoate + AKG <-> 2-oxobutyrate + glutamate  (cytosol)
   Genes: GPT
   Evidence: PMID 6820415

30. L-Glutamine:pyruvate aminotransferase, EC 2.6.1.15, 2.6.1.63
   glutamine + pyruvate -> 2-oxoglutaramate + alanine  (cytosol)
   Genes: KYAT1
   Evidence: PMID 12850267, 1296212, 3003500, 4762917, 4797019, 4822504, 5059882

31. 2-oxoglutaramate amidohydrolase, EC 3.5.1.3
   2-oxoglutaramate + H2O -> AKG + H+ + NH3  (cytosol)
   Genes: NIT2
   Evidence: PMID 3003502, 319948, 4436326, 5114531, 894284

32. L-aspartate:L-glutamine amido-ligase (AMP-forming), EC 6.3.5.4
   aspartate + ATP + glutamine + H2O -> AMP + asparagine + glutamate + H+ + PPi  (cytosol)
   Genes: ASNS
   Evidence: PMID 4216348

33. D-Aspartate:oxygen oxidoreductase (deaminating), EC 1.4.3.1
   D-aspartate + FAD + H2O -> FADH2 + H+ + NH3 + OAA  (peroxisome)
   Genes: DDO

34. N-Acetyl-L-aspartate amidohydrolase, EC 3.5.1.15
   H2O + N-acetyl-L-aspartate -> acetate + aspartate  (cytosol)
   Genes: ASPA or ACY3

Genes: GLUD1, GLUD2, ASS1, ASL, ALDH4A1, GOT2, GOT1, GOT1L1, ASRGL1, ASPG, GSR, CPS1, GLUL, GLS, GLS2, GPT, ASNS, GPT2, NIT2, KYAT1, AADAT, KYAT3, LDHA, GAD1, GAD2, ABAT, TAT, ASPA, ACY3, DDO, ASPNAT, ALDH5A1

Subsystem: Alanine, aspartate and glutamate metabolism